A KEGG organism pathway
Organism: Escherichia coli P12b (Prokaryotes > Bacteria > Enterobacteria > Escherichia)
Derived from the reference map by orthology, which does not show that the pathway is active here.

Reaction sequence 1:
1) UDP-N-acetyl-alpha-D-glucosamine => UDP-3-O-(3-hydroxytetradecanoyl)-N-acetylglucosamine. (3R)-3-Hydroxytetradecanoyl-[acyl-carrier protein] + UDP-N-acetyl-alpha-D-glucosamine <=> Acyl-carrier protein + UDP-3-O-(3-hydroxytetradecanoyl)-N-acetylglucosamine (R04567, EC 2.3.1.129). Catalysed by UDP-N-acetylglucosamine acyltransferase: lpxA (P12B_c0169).
2) UDP-3-O-(3-hydroxytetradecanoyl)-N-acetylglucosamine => UDP-3-O-(3-hydroxytetradecanoyl)-D-glucosamine. UDP-3-O-(3-hydroxytetradecanoyl)-N-acetylglucosamine + H2O <=> UDP-3-O-(3-hydroxytetradecanoyl)-D-glucosamine + Acetate (R04587, EC 3.5.1.108). Catalysed by UDP-3-O-[3-hydroxymyristoyl] N-acetylglucosamine deacetylase: lpxC (P12B_c0088).
3) UDP-3-O-(3-hydroxytetradecanoyl)-D-glucosamine => UDP-2,3-bis(3-hydroxytetradecanoyl)glucosamine. UDP-3-O-(3-hydroxytetradecanoyl)-D-glucosamine + (3R)-3-Hydroxytetradecanoyl-[acyl-carrier protein] <=> UDP-2,3-bis(3-hydroxytetradecanoyl)glucosamine + Acyl-carrier protein (R04550, EC 2.3.1.191). Catalysed by UDP-3-O-[3-hydroxymyristoyl] glucosamine N-acyltransferase: lpxD (P12B_c0167).
4) UDP-2,3-bis(3-hydroxytetradecanoyl)glucosamine => Lipid X. UDP-2,3-bis(3-hydroxytetradecanoyl)glucosamine + H2O <=> UMP + Lipid X (R04549, EC 3.6.1.54). Catalysed by UDP-2,3-diacylglucosamine hydrolase: lpxH (P12B_c0538).
5) UDP-2,3-bis(3-hydroxytetradecanoyl)glucosamine + Lipid X => Lipid A disaccharide. UDP-2,3-bis(3-hydroxytetradecanoyl)glucosamine + Lipid X <=> UDP + Lipid A disaccharide (R04606, EC 2.4.1.182). Catalysed by lipid-A-disaccharide synthase: lpxB (P12B_c0170).
6) Lipid A disaccharide => 2,3,2'3'-Tetrakis(3-hydroxytetradecanoyl)-D-glucosaminyl-1,6-beta-D-glucosamine 1,4'-bisphosphate. ATP + Lipid A disaccharide <=> ADP + 2,3,2'3'-Tetrakis(3-hydroxytetradecanoyl)-D-glucosaminyl-1,6-beta-D-glucosamine 1,4'-bisphosphate (R04657, EC 2.7.1.130). Catalysed by tetraacyldisaccharide 4'-kinase: lpxK (P12B_c0902).
7) 2,3,2'3'-Tetrakis(3-hydroxytetradecanoyl)-D-glucosaminyl-1,6-beta-D-glucosamine 1,4'-bisphosphate => 3-Deoxy-D-manno-octulosonyl-lipid IV(A). 2,3,2'3'-Tetrakis(3-hydroxytetradecanoyl)-D-glucosaminyl-1,6-beta-D-glucosamine 1,4'-bisphosphate + CMP-3-deoxy-D-manno-octulosonate <=> 3-Deoxy-D-manno-octulosonyl-lipid IV(A) + CMP (R04658, EC 2.4.99.12). Catalysed by 3-deoxy-D-manno-octulosonic-acid transferase: kdtA (P12B_c3761).
8) 3-Deoxy-D-manno-octulosonyl-lipid IV(A) => KDO2-lipid IVA. 3-Deoxy-D-manno-octulosonyl-lipid IV(A) + CMP-3-deoxy-D-manno-octulosonate <=> KDO2-lipid IVA + CMP (R05074, EC 2.4.99.13). Catalysed by 3-deoxy-D-manno-octulosonic-acid transferase: kdtA.
9) KDO2-lipid IVA => Lauroyl-KDO2-lipid IV(A). Dodecanoyl-[acyl-carrier protein] + KDO2-lipid IVA <=> Lauroyl-KDO2-lipid IV(A) + Acyl-carrier protein (R05146, EC 2.3.1.241). Catalysed by Kdo2-lipid IVA lauroyltransferase/acyltransferase: htrB (P12B_c2054).
10) Lauroyl-KDO2-lipid IV(A) => KDO2-lipid A. Tetradecanoyl-[acp] + Lauroyl-KDO2-lipid IV(A) <=> KDO2-lipid A + Acyl-carrier protein (R05075, EC 2.3.1.243). Catalysed by lauroyl-Kdo2-lipid IVA myristoyltransferase: msbB (P12B_c1230).

Further reactions:
* 1-Dephospho-KDO2-lipid A => 1-PEtN-KDO2-lipid A. Phosphatidylethanolamine + 1-Dephospho-KDO2-lipid A <=> Diacylglycerol + 1-PEtN-KDO2-lipid A (R12202, EC 2.7.8.43). Catalysed by lipid A ethanolaminephosphotransferase: yjdB (P12B_c4217).
* Undecaprenyl phosphate alpha-L-Ara4N + 2,3,2'3'-Tetrakis(3-hydroxytetradecanoyl)-D-glucosaminyl-1,6-beta-D-glucosamine 1,4'-bisphosphate => Lipid IIA. Undecaprenyl phosphate alpha-L-Ara4N + 2,3,2'3'-Tetrakis(3-hydroxytetradecanoyl)-D-glucosaminyl-1,6-beta-D-glucosamine 1,4'-bisphosphate <=> Lipid IIA + di-trans,poly-cis-Undecaprenyl phosphate (R09773, EC 2.4.2.43). Catalysed by 4-amino-4-deoxy-L-arabinose transferase: P12B_c2352.
* Lipid IIA => Lipid IIB. Palmitoylphosphatidylcholine + Lipid IIA <=> 2-Acyl-sn-glycero-3-phosphocholine + Lipid IIB (R12206, EC 2.3.1.251). Catalysed by lipid IVA palmitoyltransferase: pagP (P12B_c0606).
* 2,3,2'3'-Tetrakis(3-hydroxytetradecanoyl)-D-glucosaminyl-1,6-beta-D-glucosamine 1,4'-bisphosphate => Lipid IVB. Palmitoylphosphatidylcholine + 2,3,2'3'-Tetrakis(3-hydroxytetradecanoyl)-D-glucosaminyl-1,6-beta-D-glucosamine 1,4'-bisphosphate <=> 2-Acyl-sn-glycero-3-phosphocholine + Lipid IVB (R12187, EC 2.3.1.251). Catalysed by lipid IVA palmitoyltransferase: pagP.
* Undecaprenyl phosphate alpha-L-Ara4N + Lipid IVB => Lipid IIB. Undecaprenyl phosphate alpha-L-Ara4N + Lipid IVB <=> Lipid IIB + di-trans,poly-cis-Undecaprenyl phosphate (R12207, EC 2.4.2.43). Catalysed by 4-amino-4-deoxy-L-arabinose transferase: P12B_c2352.
* Deacyl-lipid IVA => Deacyl-lipid IVB. Palmitoylphosphatidylcholine + Deacyl-lipid IVA <=> 2-Acyl-sn-glycero-3-phosphocholine + Deacyl-lipid IVB (R12200, EC 2.3.1.251). Catalysed by lipid IVA palmitoyltransferase: pagP.
* KDO2-lipid IVA => (9Z)-Hexadec-9-enoyl-KDO2-lipid IV(A). Hexadecenoyl-[acyl-carrier protein] + KDO2-lipid IVA <=> (9Z)-Hexadec-9-enoyl-KDO2-lipid IV(A) + Acyl-carrier protein (R10906, EC 2.3.1.242). Catalysed by KDO2-lipid IV(A) palmitoleoyltransferase: P12B_c2496.
* (9Z)-Hexadec-9-enoyl-KDO2-lipid IV(A) => Palmitoleoyl-myristoyl-KDO2-lipid A. Tetradecanoyl-[acp] + (9Z)-Hexadec-9-enoyl-KDO2-lipid IV(A) <=> Palmitoleoyl-myristoyl-KDO2-lipid A + Acyl-carrier protein (R12197, EC 2.3.1.243). Catalysed by lauroyl-Kdo2-lipid IVA myristoyltransferase: msbB.
* Undecaprenyl phosphate alpha-L-Ara4N + KDO2-lipid A => alpha-Kdo-(2->4)-alpha-Kdo-(2->6)-[4-P-L-Ara4N]-lipid A. KDO2-lipid A + Undecaprenyl phosphate alpha-L-Ara4N <=> alpha-Kdo-(2->4)-alpha-Kdo-(2->6)-[4-P-L-Ara4N]-lipid A + di-trans,poly-cis-Undecaprenyl phosphate (R09781, EC 2.4.2.43). Catalysed by 4-amino-4-deoxy-L-arabinose transferase: P12B_c2352.
* KDO2-lipid A => KDO2-lipid A 1-diphosphate. di-trans,poly-cis-Undecaprenyl diphosphate + KDO2-lipid A <=> di-trans,poly-cis-Undecaprenyl phosphate + KDO2-lipid A 1-diphosphate (R11186, EC 2.7.4.29). Catalysed by Kdo2-lipid A phosphotransferase: P12B_c2270.
* KDO2-lipid A => PEtN-KDO2-lipid A. Phosphatidylethanolamine + KDO2-lipid A <=> 1,2-Diacyl-sn-glycerol + PEtN-KDO2-lipid A (R11204, EC 2.7.8.42). Catalysed by KDO II ethanolaminephosphotransferase: eptB (P12B_c3675).
* KDO2-lipid A => KDO2-lipid A 1-(2-aminoethyl diphosphate). Phosphatidylethanolamine + KDO2-lipid A <=> Diacylglycerol + KDO2-lipid A 1-(2-aminoethyl diphosphate) (R11555, EC 2.7.8.43). Catalysed by lipid A ethanolaminephosphotransferase: yjdB.
* KDO2-lipid A 1-(2-aminoethyl diphosphate) => KDO2-lipid A 1,4'-bis(2-aminoethyl diphosphate). Phosphatidylethanolamine + KDO2-lipid A 1-(2-aminoethyl diphosphate) <=> Diacylglycerol + KDO2-lipid A 1,4'-bis(2-aminoethyl diphosphate) (R11557, EC 2.7.8.43). Catalysed by lipid A ethanolaminephosphotransferase: yjdB.
* KDO2-lipid A => C16-KDO2-lipid A. Palmitoylphosphatidylcholine + KDO2-lipid A <=> 2-Acyl-sn-glycero-3-phosphocholine + C16-KDO2-lipid A (R12211, EC 2.3.1.251). Catalysed by lipid IVA palmitoyltransferase: pagP.
* D-Arabinose 5-phosphate => 3-Deoxy-D-manno-octulosonate 8-phosphate. 3-Deoxy-D-manno-octulosonate 8-phosphate + Orthophosphate <=> Phosphoenolpyruvate + D-Arabinose 5-phosphate + H2O (R03254, EC 2.5.1.55). Catalysed by 2-dehydro-3-deoxyphosphooctonate aldolase (KDO 8-P synthase): kdsA (P12B_c1920).
* 3-Deoxy-D-manno-octulosonate 8-phosphate => 3-Deoxy-D-manno-octulosonate. 3-Deoxy-D-manno-octulosonate 8-phosphate + H2O <=> 3-Deoxy-D-manno-octulosonate + Orthophosphate (R03350, EC 3.1.3.45). Catalysed by 3-deoxy-D-manno-octulosonate 8-phosphate phosphatase (KDO 8-P phosphatase): yrbI (P12B_c3315).
* 3-Deoxy-D-manno-octulosonate => CMP-3-deoxy-D-manno-octulosonate. CTP + 3-Deoxy-D-manno-octulosonate <=> Diphosphate + CMP-3-deoxy-D-manno-octulosonate (R03351, EC 2.7.7.38). Catalysed by 3-deoxy-manno-octulosonate cytidylyltransferase (CMP-KDO synthetase): kdsB (P12B_c0904).
* Sedoheptulose 7-phosphate <=> D-glycero-beta-D-manno-Heptose 7-phosphate (R05645, EC 5.3.1.28). Catalysed by D-sedoheptulose 7-phosphate isomerase: lpcA (P12B_c0211).
* D-glycero-beta-D-manno-Heptose 7-phosphate => D-glycero-beta-D-manno-Heptose 1,7-bisphosphate. ATP + D-glycero-beta-D-manno-Heptose 7-phosphate <=> ADP + D-glycero-beta-D-manno-Heptose 1,7-bisphosphate (R05646, EC 2.7.1.167). Catalysed by D-beta-D-heptose 7-phosphate kinase / D-beta-D-heptose 1-phosphate adenosyltransferase: hldE (P12B_c3148).
* D-glycero-beta-D-manno-Heptose 1,7-bisphosphate => D-glycero-beta-D-manno-Heptose 1-phosphate. D-glycero-beta-D-manno-Heptose 1,7-bisphosphate + H2O <=> D-glycero-beta-D-manno-Heptose 1-phosphate + Orthophosphate (R05647, EC 3.1.3.82). Catalysed by D-glycero-D-manno-heptose 1,7-bisphosphate phosphatase: yaeD (P12B_c0189).
* D-glycero-beta-D-manno-Heptose 1-phosphate => ADP-D-glycero-beta-D-manno-heptose. ATP + D-glycero-beta-D-manno-Heptose 1-phosphate <=> Diphosphate + ADP-D-glycero-beta-D-manno-heptose (R05644, EC 2.7.7.70). Catalysed by D-beta-D-heptose 7-phosphate kinase / D-beta-D-heptose 1-phosphate adenosyltransferase: hldE.
* ADP-D-glycero-beta-D-manno-heptose <=> ADP-L-glycero-beta-D-manno-heptose (R05176, EC 5.1.3.20). Catalysed by ADP-L-glycero-D-manno-heptose 6-epimerase: rfaD (P12B_c3748).
* Sedoheptulose 7-phosphate <=> D-glycero-alpha-D-manno-Heptose 7-phosphate (R09769, EC 5.3.1.28). Catalysed by D-sedoheptulose 7-phosphate isomerase: lpcA.
* D-glycero-alpha-D-manno-Heptose 1,7-bisphosphate => D-glycero-alpha-D-manno-Heptose 1-phosphate. D-glycero-alpha-D-manno-Heptose 1,7-bisphosphate + H2O <=> D-glycero-alpha-D-manno-Heptose 1-phosphate + Orthophosphate (R09771, EC 3.1.3.83). Catalysed by D-glycero-D-manno-heptose 1,7-bisphosphate phosphatase: yaeD.
* Octadecanoyl-[acyl-carrier protein] + H. pylori KDO2-lipid IVA <=> Stearoyl-KDO2-lipid IVA + Acyl-carrier protein (R12193, EC 2.3.1.-). Catalysed by Kdo2-lipid IVA lauroyltransferase/acyltransferase: htrB.
* D-Arabinose 5-phosphate <=> D-Ribulose 5-phosphate (R01530, EC 5.3.1.13). Catalysed by arabinose-5-phosphate isomerase: yrbH (P12B_c3314).
* 3-Deoxy-D-manno-octulosonyl-lipid IV(A) + CMP-3-deoxy-D-manno-octulosonate <=> Di[3-deoxy-D-manno-octulosonyl]-lipid IV(A) + CMP (R06285, EC 2.4.99.13). Catalysed by 3-deoxy-D-manno-octulosonic-acid transferase: kdtA.

Other genes on the map:
* rfaC (P12B_c3750): Lipopolysaccharide heptosyltransferase I [K02841; EC 2.4.99.23]
* rfaF (P12B_c3749): Lipopolysaccharide heptosyltransferase II [K02843; EC 2.4.99.24]
* waaP (P12B_c3758): Lipopolysaccharide core biosynthesis protein [K02848; EC 2.7.1.235]
* yijP (P12B_c4076): Protein YijP [K19353; EC 2.7.8.-]
* waaQ (P12B_c3760): Lipopolysaccharide core biosynthesis protein [K02849; EC 2.4.99.25]
* P12B_c3745: hypothetical protein [K19354; EC 2.4.1.-]
* rfaY (P12B_c3755): Lipopolysaccharide core biosynthesis protein RfaY [K02850; EC 2.7.1.-]
* rfaG (P12B_c3759): Glycosyl transferase group 1 [K02844; EC 2.4.1.-]
* rfaI (P12B_c3757): Lipopolysaccharide 3-alpha-galactosyltransferase [K03275; EC 2.4.1.-]
* waaV (P12B_c3752): Glycosyl transferase, group 2 family protein [K12983; EC 2.4.1.-]
* rfaJ (P12B_c3756): Lipopolysaccharide glucosyltransferase I [K03276; EC 2.4.1.-]
* waaW (P12B_c3753): Lipopolysaccharide 1,2-galactosyltransferase [K12985; EC 2.4.1.-]
* waaL (P12B_c3751): O-antigen polymerase [K02847; EC 2.4.99.26]

Name of this pathway: Lipopolysaccharide biosynthesis - Escherichia coli P12b
KEGG pathway elp00540
Class: Metabolism > Glycan biosynthesis and metabolism

Lipopolysaccharide (LPS) is the major component of the outer membrane of Gram-negative bacteria consisting of three domains: a hydrophobic anchor called lipid A, a non-repeating core oligosaccharide (OS) and a repetitive glycan polymer called O-antigen or O-polysaccharide (O-PS). The enzymes for the biosynthesis of lipid A are well conserved among Gram-negative bacterial species. The core OS connecting lipid A with O-antigen is divided into inner and outer parts. Five core types, K-12 and R1-R4, are identified in Escherichia coli, with the common inner part composed of Kdo (ketodeoxyoctulosonic acid) and Hep (heptose) residues and the outer part made of various sugar residues. O-antigen is the most variable part used for serotyping of pathogenic Escherichia coli, where about 170 types are known. All three domains are involved in toxicity, pathogenicity, antimicrobial resistance and other activities.

Modules complete in this genome:
* KDO2-lipid A biosynthesis, Raetz pathway, LpxL-LpxM type (M00060)
